# Nitrogen cycle - Brachybacterium faecium
KEGG pathway bfa01310
Organism: Brachybacterium faecium (Prokaryotes > Bacteria > Actinomycetota > Brachybacterium)
Genes are placed on KEGG's reference pathway by orthology. The organism may not use every step.
Class: Pathway map

Dissimilatory nitrate reduction, nitrate => ammonia (module M00530, complete in this genome):
1. Nitrate => Nitrite. Nitrite + Acceptor + H2O <=> Nitrate + Reduced acceptor (R00798, EC 1.7.99.-). Catalysed by nitrate reductase / nitrite oxidoreductase, alpha subunit: Bfae_18720; nitrate reductase / nitrite oxidoreductase, beta subunit: Bfae_18710; nitrate reductase gamma subunit: Bfae_18690. Alternatively: Nitrate + Hydroquinone <=> Nitrite + Quinone + H2O (R09497, EC 1.7.5.1). Catalysed by nitrate reductase / nitrite oxidoreductase, alpha subunit: Bfae_18720; nitrate reductase / nitrite oxidoreductase, beta subunit: Bfae_18710; nitrate reductase gamma subunit: Bfae_18690.
2. Nitrite => Ammonia. Ammonia + 3 NAD+ + 2 H2O <=> Nitrite + 3 NADH + 3 H+ (R00787, EC 1.7.1.15). Catalysed by nitrite reductase (NADH) large subunit: Bfae_18820; nitrite reductase (NADH) small subunit: Bfae_18830.

Denitrification, nitrate => nitrogen (module M00529, partly present):
1. Nitrate => Nitrite. Reaction R00798 (Bfae_18720, Bfae_18710, Bfae_18690), as in step 1 of module M00530.
2. Nitrite => Nitric oxide. Nitric oxide + H2O + Ferricytochrome c <=> Nitrite + Ferrocytochrome c + H+ (R00783, EC 1.7.2.1). Catalysed by nitrite reductase (NO-forming): Bfae_09060. Alternatively: Nitric oxide + H2O + Oxidized azurin <=> Nitrite + Reduced azurin + H+ (R00785, EC 1.7.2.1). Catalysed by nitrite reductase (NO-forming): Bfae_09060.
3. Nitric oxide => Nitrous oxide. 2 Nitric oxide + 2 Ferrocytochrome c + 2 H+ <=> Nitrous oxide + 2 Ferricytochrome c + H2O (R00294, EC 1.7.2.5). Catalysed by nitric oxide reductase subunit B: Bfae_28590.
4. Nitrous oxide => Nitrogen. Reaction R02804. No gene is listed for this step.

Modules complete in this genome:
Dissimilatory nitrate reduction, nitrate => ammonia (M00530)
